One subsystem of EMBL GEMs Clostridium disporicum 2789STDY5834856, a genome-scale metabolic model of Clostridium disporicum 2789STDY5834856: 92 reactions and 16 genes.
The model file names no subsystems; reactions are grouped by the subsystem or pathway that their identifiers have in BiGG, VMH, KEGG or MetaCyc, so a group may be only a fragment of its pathway.

- 2-Acyl-sn-glycero-3-phosphoethanolamine (n-C14:1) + ATP + Tetradecenoate (n-C14:1) → AMP + Phosphatidylethanolamine (ditetradec-7-enoyl, n-C14:1) + Diphosphate in the cytosol. 2-acyl-glycerophospho-ethanolamine acyltransferase (n-C14:1), no gene assigned.
- 1,2-Diacyl-sn-glycerol (didodecanoyl, n-C12:0) + ATP → ADP + H+ + 1,2-didodecanoyl-sn-glycerol 3-phosphate in the cytosol. Diacylglycerol kinase (n-C12:0), encoded by WP_055267442.1.
- CTP + H+ + 1,2-didodecanoyl-sn-glycerol 3-phosphate → CDP-1,2-didodecanoylglycerol + Diphosphate in the cytosol. CDP-diacylglycerol synthetase (n-C12:0) (EC 2.7.7.41), encoded by WP_055262940.1 or WP_055263324.1.
- CDP-1,2-didodecanoylglycerol + Glycerol 3-phosphate → CMP + H+ + Phosphatidylglycerophosphate (didodecanoyl, n-C12:0) in the cytosol. Phosphatidylglycerol synthase (n-C12:0) (EC 2.7.8.5), encoded by WP_055263029.1 or WP_055263671.1.
- H2O + Phosphatidylglycerophosphate (didodecanoyl, n-C12:0) → Phosphatidylglycerol (didodecanoyl, n-C12:0) + Phosphate in the cytosol. Phosphatidylglycerol phosphate phosphatase (n-C14:0) (EC 3.1.3.27), no gene assigned.
- CDP-1,2-didodecanoylglycerol + L-Serine → CMP + H+ + Phosphatidylserine (didodecanoyl, n-C12:0) in the cytosol. Phosphatidylserine syntase (n-C12:0) (EC 2.7.8.8), encoded by WP_055264487.1.
- H+ + Phosphatidylserine (didodecanoyl, n-C12:0) → CO2 + Phosphatidylethanolamine (didodecanoyl, n-C12:0) in the cytosol. Phosphatidylserine decarboxylase (n-C12:0) (EC 4.1.1.65), encoded by WP_055265218.1.
- 1,2-Diacyl-sn-glycerol (ditetradecanoyl, n-C14:0) + ATP → ADP + H+ + 1,2-ditetradecanoyl-sn-glycerol 3-phosphate in the cytosol. Diacylglycerol kinase (n-C14:0), encoded by WP_055267442.1.
- CTP + H+ + 1,2-ditetradecanoyl-sn-glycerol 3-phosphate → CDP-1,2-ditetradecanoylglycerol + Diphosphate in the cytosol. CDP-diacylglycerol synthetase (n-C14:0) (EC 2.7.7.41), encoded by WP_055262940.1 or WP_055263324.1.
- CDP-1,2-ditetradecanoylglycerol + Glycerol 3-phosphate → CMP + H+ + Phosphatidylglycerophosphate (ditetradecanoyl, n-C14:0) in the cytosol. Phosphatidylglycerol synthase (n-C14:0), encoded by WP_055263029.1 or WP_055263671.1.
- H2O + Phosphatidylglycerophosphate (ditetradecanoyl, n-C14:0) → Phosphatidylglycerol (ditetradecanoyl, n-C14:0) + Phosphate in the cytosol. Phosphatidylglycerol phosphate phosphatase (n-C14:0), no gene assigned.
- CDP-1,2-ditetradecanoylglycerol + L-Serine → CMP + H+ + Phosphatidylserine (ditetradecanoyl, n-C14:0) in the cytosol. Phosphatidylserine syntase (n-C14:0), encoded by WP_055264487.1.
- H+ + Phosphatidylserine (ditetradecanoyl, n-C14:0) → CO2 + Phosphatidylethanolamine (ditetradecanoyl, n-C14:0) in the cytosol. Phosphatidylserine decarboxylase (n-C14:0), encoded by WP_055265218.1.
- 1,2-Diacyl-sn-glycerol (dihexadecanoyl, n-C16:0) + ATP → ADP + H+ + 1,2-dihexadecanoyl-sn-glycerol 3-phosphate in the cytosol. Diacylglycerol kinase (n-C16:0) (EC 2.7.1.107), encoded by WP_055267442.1.
- CTP + H+ + 1,2-dihexadecanoyl-sn-glycerol 3-phosphate → CDP-1,2-dihexadecanoylglycerol + Diphosphate in the cytosol. CDP-diacylglycerol synthetase (n-C16:0) (EC 2.7.7.41), encoded by WP_055262940.1 or WP_055263324.1.
- CDP-1,2-dihexadecanoylglycerol + Glycerol 3-phosphate → CMP + H+ + Phosphatidylglycerophosphate (dihexadecanoyl, n-C16:0) in the cytosol. Phosphatidylglycerol synthase (n-C16:0) (EC 2.7.8.5), encoded by WP_055263029.1 or WP_055263671.1.
- CDP-1,2-dihexadecanoylglycerol + L-Serine → CMP + H+ + Phosphatidylserine (dihexadecanoyl, n-C16:0) in the cytosol. Phosphatidylserine syntase (n-C16:0) (EC 2.7.8.8), encoded by WP_055264487.1.
- H+ + Phosphatidylserine (dihexadecanoyl, n-C16:0) → CO2 + Phosphatidylethanolamine (dihexadecanoyl, n-C16:0) in the cytosol. Phosphatidylserine decarboxylase (n-C16:0) (EC 4.1.1.65), encoded by WP_055265218.1.
- 1,2-Diacyl-sn-glycerol (dihexadec-9-enoyl, n-C16:1) + ATP → ADP + H+ + 1,2-dihexadec-9-enoyl-sn-glycerol 3-phosphate in the cytosol. Diacylglycerol kinase (n-C16:1), encoded by WP_055267442.1.
- CTP + H+ + 1,2-dihexadec-9-enoyl-sn-glycerol 3-phosphate → CDP-1,2-dihexadec-9-enoylglycerol + Diphosphate in the cytosol. CDP-diacylglycerol synthetase (n-C16:1) (EC 2.7.7.41), encoded by WP_055262940.1 or WP_055263324.1.
- CDP-1,2-dihexadec-9-enoylglycerol + Glycerol 3-phosphate → CMP + H+ + Phosphatidylglycerophosphate (dihexadec-9-enoyl, n-C16:1) in the cytosol. Phosphatidylglycerol synthase (n-C16:1) (EC 2.7.8.5), encoded by WP_055263029.1 or WP_055263671.1.
- H2O + Phosphatidylglycerophosphate (dihexadec-9-enoyl, n-C16:1) → Phosphatidylglycerol (dihexadec-9-enoyl, n-C16:1) + Phosphate in the cytosol. Phosphatidylglycerol phosphate phosphatase (n-C16:1) (EC 3.1.3.27), no gene assigned.
- CDP-1,2-dihexadec-9-enoylglycerol + L-Serine → CMP + H+ + Phosphatidylserine (dihexadec-9-enoyl, n-C16:1) in the cytosol. Phosphatidylserine syntase (n-C16:1) (EC 2.7.8.8), encoded by WP_055264487.1.
- H+ + Phosphatidylserine (dihexadec-9-enoyl, n-C16:1) → CO2 + Phosphatidylethanolamine (dihexadec-9enoyl, n-C16:1) in the cytosol. Phosphatidylserine decarboxylase (n-C16:1) (EC 4.1.1.65), encoded by WP_055265218.1.
- 1,2-Diacyl-sn-glycerol (dioctadecanoyl, n-C18:0) + ATP → ADP + H+ + 1,2-dioctadecanoyl-sn-glycerol 3-phosphate in the cytosol. Diacylglycerol kinase (n-C18:0), encoded by WP_055267442.1.
- CTP + H+ + 1,2-dioctadecanoyl-sn-glycerol 3-phosphate → CDP-1,2-dioctadecanoylglycerol + Diphosphate in the cytosol. CDP-diacylglycerol synthetase (n-C18:0) (EC 2.7.7.41), encoded by WP_055262940.1 or WP_055263324.1.
- CDP-1,2-dioctadecanoylglycerol + Glycerol 3-phosphate → CMP + H+ + Phosphatidylglycerophosphate (dioctadecanoyl, n-C18:0) in the cytosol. Phosphatidylglycerol synthase (n-C18:0) (EC 2.7.8.5), encoded by WP_055263029.1 or WP_055263671.1.
- CDP-1,2-dioctadecanoylglycerol + L-Serine → CMP + H+ + Phosphatidylserine (dioctadecanoyl, n-C18:0) in the cytosol. Phosphatidylserine syntase (n-C18:0) (EC 2.7.8.8), encoded by WP_055264487.1.
- H+ + Phosphatidylserine (dioctadecanoyl, n-C18:0) → CO2 + Phosphatidylethanolamine (dioctadecanoyl, n-C18:0) in the cytosol. Phosphatidylserine decarboxylase (n-C18:0) (EC 4.1.1.65), encoded by WP_055265218.1.
- 1,2-Diacyl-sn-glycerol (dioctadec-11-enoyl, n-C18:1) + ATP → ADP + H+ + 1,2-dioctadec-11-enoyl-sn-glycerol 3-phosphate in the cytosol. Diacylglycerol kinase (n-C18:1), encoded by WP_055267442.1.
- CTP + H+ + 1,2-dioctadec-11-enoyl-sn-glycerol 3-phosphate → CDP-1,2-dioctadec-11-enoylglycerol + Diphosphate in the cytosol. CDP-diacylglycerol synthetase (n-C18:1) (EC 2.7.7.41), encoded by WP_055262940.1 or WP_055263324.1.
- CDP-1,2-dioctadec-11-enoylglycerol + Glycerol 3-phosphate → CMP + H+ + Phosphatidylglycerophosphate (dioctadec-11-enoyl, n-C18:1) in the cytosol. Phosphatidylglycerol synthase (n-C18:1) (EC 2.7.8.5), encoded by WP_055263029.1 or WP_055263671.1.
- H2O + Phosphatidylglycerophosphate (dioctadec-11-enoyl, n-C18:1) → Phosphatidylglycerol (dioctadec-11-enoyl, n-C18:1) + Phosphate in the cytosol. Phosphatidylglycerol phosphate phosphatase (n-C18:1) (EC 3.1.3.27), no gene assigned.
- CDP-1,2-dioctadec-11-enoylglycerol + L-Serine → CMP + H+ + Phosphatidylserine (dioctadec-11-enoyl, n-C18:1) in the cytosol. Phosphatidylserine syntase (n-C18:1) (EC 2.7.8.8), encoded by WP_055264487.1.
- H+ + Phosphatidylserine (dioctadec-11-enoyl, n-C18:1) → CO2 + Phosphatidylethanolamine (dioctadec-11-enoyl, n-C18:1) in the cytosol. Phosphatidylserine decarboxylase (n-C18:1) (EC 4.1.1.65), encoded by WP_055265218.1.
- 2-Acyl-sn-glycero-3-phosphoethanolamine (n-C12:0) + H2O → Dodecanoate (n-C12:0) + Sn-Glycero-3-phosphoethanolamine + H+ in the cytosol. Lysophospholipase L2 (2-acylglycerophosphoethanolamine, n-C12:0), encoded by WP_055264236.1.
- Sn-Glycero-3-phosphoethanolamine + H2O → Ethanolamine + Glycerol 3-phosphate + H+ in the cytosol. Glycerophosphodiester phosphodiesterase (Glycerophosphoethanolamine) (EC 3.1.4.46), encoded by WP_055262877.1 or WP_055264521.1 or WP_055266367.1 or WP_084758970.1.
- Dodecanoyl-ACP (n-C12:0ACP) + Glycerol 3-phosphate → 1-dodecanoyl-sn-glycerol 3-phosphate + Acyl carrier protein in the cytosol. Glycerol-3-phosphate acyltransferase (C12:0) (EC 2.3.1.15), encoded by WP_055263281.1.
- 1-dodecanoyl-sn-glycerol 3-phosphate + Dodecanoyl-ACP (n-C12:0ACP) → Acyl carrier protein + 1,2-didodecanoyl-sn-glycerol 3-phosphate in the cytosol. 1-tetradecanoyl-sn-glycerol 3-phosphate O-acyltransferase (n-C12:0) (EC 2.3.1.51), encoded by WP_055267549.1.
- Glycerol 3-phosphate + Myristoyl-ACP (n-C14:0ACP) → 1-tetradecanoyl-sn-glycerol 3-phosphate + Acyl carrier protein in the cytosol. Glycerol-3-phosphate acyltransferase (C14:0) (EC 2.3.1.15), encoded by WP_055263281.1.
- 1-tetradecanoyl-sn-glycerol 3-phosphate + Myristoyl-ACP (n-C14:0ACP) → Acyl carrier protein + 1,2-ditetradecanoyl-sn-glycerol 3-phosphate in the cytosol. 1-tetradecanoyl-sn-glycerol 3-phosphate O-acyltransferase (n-C14:0) (EC 2.3.1.51), encoded by WP_055267549.1.
- Glycerol 3-phosphate + Palmitoyl-ACP (n-C16:0ACP) → 1-hexadecanoyl-sn-glycerol 3-phosphate + Acyl carrier protein in the cytosol. Glycerol-3-phosphate acyltransferase (C16:0) (EC 2.3.1.15), encoded by WP_055263281.1.
- 1-hexadecanoyl-sn-glycerol 3-phosphate + Palmitoyl-ACP (n-C16:0ACP) → Acyl carrier protein + 1,2-dihexadecanoyl-sn-glycerol 3-phosphate in the cytosol. 1-hexadecanoyl-sn-glycerol 3-phosphate O-acyltransferase (n-C16:0) (EC 2.3.1.51), encoded by WP_055267549.1.
- Glycerol 3-phosphate + Cis-hexadec-9-enoyl-[acyl-carrier protein] (n-C16:1) → 1-hexadec-9-enoyl-sn-glycerol 3-phosphate + Acyl carrier protein in the cytosol. Glycerol-3-phosphate acyltransferase (C16:1) (EC 2.3.1.15), encoded by WP_055263281.1.
- 1-hexadec-9-enoyl-sn-glycerol 3-phosphate + Cis-hexadec-9-enoyl-[acyl-carrier protein] (n-C16:1) → Acyl carrier protein + 1,2-dihexadec-9-enoyl-sn-glycerol 3-phosphate in the cytosol. 1-hexadec-7-enoyl-sn-glycerol 3-phosphate O-acyltransferase (n-C16:1) (EC 2.3.1.51), encoded by WP_055267549.1.
- Glycerol 3-phosphate + Octadecanoyl-ACP (n-C18:0ACP) → 1-octadecanoyl-sn-glycerol 3-phosphate + Acyl carrier protein in the cytosol. Glycerol-3-phosphate acyltransferase (C18:0) (EC 2.3.1.15), encoded by WP_055263281.1.
- 1-octadecanoyl-sn-glycerol 3-phosphate + Octadecanoyl-ACP (n-C18:0ACP) → Acyl carrier protein + 1,2-dioctadecanoyl-sn-glycerol 3-phosphate in the cytosol. 1-octadecanoyl-sn-glycerol 3-phosphate O-acyltransferase (n-C18:0) (EC 2.3.1.51), encoded by WP_055267549.1.
- Glycerol 3-phosphate + Cis-octadec-11-enoyl-[acyl-carrier protein] (n-C18:1) → 1-octadec-11-enoyl-sn-glycerol 3-phosphate + Acyl carrier protein in the cytosol. Glycerol-3-phosphate acyltransferase (C18:1) (EC 2.3.1.15), encoded by WP_055263281.1.
- 1-octadec-11-enoyl-sn-glycerol 3-phosphate + Cis-octadec-11-enoyl-[acyl-carrier protein] (n-C18:1) → Acyl carrier protein + 1,2-dioctadec-11-enoyl-sn-glycerol 3-phosphate in the cytosol. 1-octadec-7-enoyl-sn-glycerol 3-phosphate O-acyltransferase (n-C18:1) (EC 2.3.1.51), encoded by WP_055267549.1.
- Glycerol 3-phosphate + NAD+ ⇌ Dihydroxyacetone phosphate + H+ + NADH in the cytosol. Glycerol-3-phosphate dehydrogenase (NAD) (EC 1.1.1.94), encoded by WP_055264524.1.
- 2-Acyl-sn-glycero-3-phosphoethanolamine (n-C14:0) + H2O → Sn-Glycero-3-phosphoethanolamine + H+ + Tetradecanoate (n-C14:0) in the cytosol. Lysophospholipase L2 (2-acylglycerophosphoethanolamine, n-C14:0), encoded by WP_055264236.1.
- 2-Acyl-sn-glycero-3-phosphoethanolamine (n-C16:0) + H2O → Sn-Glycero-3-phosphoethanolamine + H+ + Hexadecanoate (n-C16:0) in the cytosol. Lysophospholipase L2 (2-acylglycerophosphoethanolamine, n-C16:0) (EC 3.1.1.5), encoded by WP_055263898.1 or WP_055264236.1.
- 2-Acyl-sn-glycero-3-phosphoglycerol (n-C16:0) + ATP + Hexadecanoate (n-C16:0) → AMP + Phosphatidylglycerol (dihexadecanoyl, n-C16:0) + Diphosphate in the cytosol. 2-acyl-glycerophospho-glycerol acyltransferase (n-C16:0), no gene assigned.
- 2-Acyl-sn-glycero-3-phosphoethanolamine (n-C16:1) + H2O → Sn-Glycero-3-phosphoethanolamine + H+ + Hexadecenoate (n-C16:1) in the cytosol. Lysophospholipase L2 (2-acylglycerophosphoethanolamine, n-C16:1), encoded by WP_055264236.1.
- 2-Acyl-sn-glycero-3-phosphoethanolamine (n-C18:0) + H2O → Sn-Glycero-3-phosphoethanolamine + H+ + Octadecanoate (n-C18:0) in the cytosol. Lysophospholipase L2 (2-acylglycerophosphoethanolamine, n-C18:0) (EC 3.1.1.5), encoded by WP_055263898.1 or WP_055264236.1.
- 2-Acyl-sn-glycero-3-phosphoglycerol (n-C18:0) + ATP + Octadecanoate (n-C18:0) → AMP + Phosphatidylglycerol (dioctadecanoyl, n-C18:0) + Diphosphate in the cytosol. 2-acyl-glycerophospho-glycerol acyltransferase (n-C18:0), no gene assigned.
- 2-Acyl-sn-glycero-3-phosphoethanolamine (n-C18:1) + H2O → Sn-Glycero-3-phosphoethanolamine + H+ + Octadecenoate (n-C18:1) in the cytosol. Lysophospholipase L2 (2-acylglycerophosphoethanolamine, n-C18:1), encoded by WP_055264236.1.
- 2-Acyl-sn-glycero-3-phosphoglycerol (n-C18:0) + H2O → Glycerophosphoglycerol + H+ + Octadecanoate (n-C18:0) in the cytosol. Lysophospholipase L2 (2-acylglycerophosphoglycerol, n-C18:0), encoded by WP_055264236.1.
- Glycerophosphoglycerol + H2O → Glycerol + Glycerol 3-phosphate + H+ in the cytosol. Glycerophosphodiester phosphodiesterase (Glycerophosphoglycerol) (EC 3.1.4.46), encoded by WP_055264521.1 or WP_055266367.1 or WP_084758970.1.
- 2-Acyl-sn-glycero-3-phosphoglycerol (n-C18:1) + H2O → Glycerophosphoglycerol + H+ + Octadecenoate (n-C18:1) in the cytosol. Lysophospholipase L2 (2-acylglycerophosphoglycerol, n-C18:1), encoded by WP_055264236.1.
- H2O + 1,2-dioctadecanoyl-sn-glycerol 3-phosphate → 1,2-Diacyl-sn-glycerol (dioctadecanoyl, n-C18:0) + Phosphate in the periplasm. Phosphatidate phosphatase (periplasmic, n-C18:0), no gene assigned.
- H2O + Phosphatidylglycerophosphate (didodecanoyl, n-C12:0) → Phosphatidylglycerol (didodecanoyl, n-C12:0) + Phosphate in the periplasm. Phosphatidylglycerol phosphate phosphatase (periplasm, n-C14:0) (EC 3.1.3.27), no gene assigned.
- 2 Phosphatidylglycerol (didodecanoyl, n-C12:0) ⇌ Cardiolipin (tetradodecanoyl, n-C12:0) + Glycerol in the periplasm. Cardiolipin synthase (periplasmic, n-C12:0), no gene assigned.
- Cardiolipin (tetradodecanoyl, n-C12:0) + H2O → H+ + 1,2-didodecanoyl-sn-glycerol 3-phosphate + Phosphatidylglycerol (didodecanoyl, n-C12:0) in the periplasm. Cardiolipin hydrolase (periplasm, n-C12:0), no gene assigned.
- H2O + 1,2-didodecanoyl-sn-glycerol 3-phosphate → 1,2-Diacyl-sn-glycerol (didodecanoyl, n-C12:0) + Phosphate in the periplasm. Phosphatidate phosphatase (periplasmic, n-C12:0), no gene assigned.
- 2 Phosphatidylglycerol (ditetradecanoyl, n-C14:0) ⇌ Cardiolipin (tetratetradecanoyl, n-C14:0) + Glycerol in the periplasm. Cardiolipin synthase (periplasmic, n-C14:0), no gene assigned.
- Cardiolipin (tetratetradecanoyl, n-C14:0) + H2O → H+ + 1,2-ditetradecanoyl-sn-glycerol 3-phosphate + Phosphatidylglycerol (ditetradecanoyl, n-C14:0) in the periplasm. Cardiolipin hydrolase (periplasm, n-C14:0), no gene assigned.
- H2O + 1,2-ditetradecanoyl-sn-glycerol 3-phosphate → 1,2-Diacyl-sn-glycerol (ditetradecanoyl, n-C14:0) + Phosphate in the periplasm. Phosphatidate phosphatase (periplasmic, n-C14:0), no gene assigned.
- 2 Phosphatidylglycerol (dihexadecanoyl, n-C16:0) ⇌ Cardiolipin (tetrahexadecanoyl, n-C16:0) + Glycerol in the periplasm. Cardiolipin synthase (periplasmic, n-C16:0), no gene assigned.
- Cardiolipin (tetrahexadecanoyl, n-C16:0) + H2O → H+ + 1,2-dihexadecanoyl-sn-glycerol 3-phosphate + Phosphatidylglycerol (dihexadecanoyl, n-C16:0) in the periplasm. Cardiolipin hydrolase (periplasm, n-C16:0), no gene assigned.
- H2O + 1,2-dihexadecanoyl-sn-glycerol 3-phosphate → 1,2-Diacyl-sn-glycerol (dihexadecanoyl, n-C16:0) + Phosphate in the periplasm. Phosphatidate phosphatase (periplasmic, n-C16:0) (EC 3.1.3.4), no gene assigned.
- H2O + Phosphatidylglycerol (dihexadecanoyl, n-C16:0) → 2-Acyl-sn-glycero-3-phosphoglycerol (n-C16:0) + H+ + Hexadecanoate (n-C16:0) in the periplasm. Phospholipase A1 (phosphatidylglycerol, n-C16:0) (periplasm), no gene assigned.
- 2 Phosphatidylglycerol (dihexadec-9-enoyl, n-C16:1) ⇌ Cardiolipin (tetrahexadec-9-enoyl, n-C16:1) + Glycerol in the periplasm. Cardiolipin synthase (periplasmic, n-C16:1), no gene assigned.
- Cardiolipin (tetrahexadec-9-enoyl, n-C16:1) + H2O → H+ + 1,2-dihexadec-9-enoyl-sn-glycerol 3-phosphate + Phosphatidylglycerol (dihexadec-9-enoyl, n-C16:1) in the periplasm. Cardiolipin hydrolase (periplasm, n-C16:1), no gene assigned.
- H2O + 1,2-dihexadec-9-enoyl-sn-glycerol 3-phosphate → 1,2-Diacyl-sn-glycerol (dihexadec-9-enoyl, n-C16:1) + Phosphate in the periplasm. Phosphatidate phosphatase (periplasmic, n-C16:1), no gene assigned.
- 2 Phosphatidylglycerol (dioctadec-11-enoyl, n-C18:1) ⇌ Cardiolipin (tetraoctadec-11-enoyl, n-C18:1) + Glycerol in the periplasm. Cardiolipin synthase (periplasmic, n-C18:1), no gene assigned.
- Cardiolipin (tetraoctadec-11-enoyl, n-C18:1) + H2O → H+ + 1,2-dioctadec-11-enoyl-sn-glycerol 3-phosphate + Phosphatidylglycerol (dioctadec-11-enoyl, n-C18:1) in the periplasm. Cardiolipin hydrolase (periplasm, n-C18:1), no gene assigned.
- H2O + 1,2-dioctadec-11-enoyl-sn-glycerol 3-phosphate → 1,2-Diacyl-sn-glycerol (dioctadec-11-enoyl, n-C18:1) + Phosphate in the periplasm. Phosphatidate phosphatase (periplasmic, n-C18:1), no gene assigned.
- H2O + Phosphatidylglycerol (dioctadec-11-enoyl, n-C18:1) → 2-Acyl-sn-glycero-3-phosphoglycerol (n-C18:1) + H+ + Octadecenoate (n-C18:1) in the periplasm. Phospholipase A1 (phosphatidylglycerol, n-C18:1) (periplasm), no gene assigned.
- H2O + Phosphatidylglycerophosphate (ditetradecanoyl, n-C14:0) → Phosphatidylglycerol (ditetradecanoyl, n-C14:0) + Phosphate in the periplasm. Phosphatidylglycerol phosphate phosphatase (periplasm, n-C14:0), no gene assigned.
- H2O + Phosphatidylglycerophosphate (dihexadecanoyl, n-C16:0) → Phosphatidylglycerol (dihexadecanoyl, n-C16:0) + Phosphate in the periplasm. Phosphatidylglycerol phosphate phosphatase (periplasm, n-C16:0) (EC 3.1.3.27), no gene assigned.
- H2O + Phosphatidylglycerophosphate (dihexadec-9-enoyl, n-C16:1) → Phosphatidylglycerol (dihexadec-9-enoyl, n-C16:1) + Phosphate in the periplasm. Phosphatidylglycerol phosphate phosphatase (periplasm, n-C16:1) (EC 3.1.3.27), no gene assigned.
- H2O + Phosphatidylglycerophosphate (dioctadecanoyl, n-C18:0) → Phosphatidylglycerol (dioctadecanoyl, n-C18:0) + Phosphate in the periplasm. Phosphatidylglycerol phosphate phosphatase (periplasm, n-C18:0) (EC 3.1.3.27), no gene assigned.
- H2O + Phosphatidylglycerol (dioctadecanoyl, n-C18:0) → 2-Acyl-sn-glycero-3-phosphoglycerol (n-C18:0) + H+ + Octadecanoate (n-C18:0) in the periplasm. Phospholipase A1 (phosphatidylglycerol, n-C18:0) (periplasm), no gene assigned.
- H2O + Phosphatidylglycerophosphate (dioctadec-11-enoyl, n-C18:1) → Phosphatidylglycerol (dioctadec-11-enoyl, n-C18:1) + Phosphate in the periplasm. Phosphatidylglycerol phosphate phosphatase (periplasm, n-C18:1) (EC 3.1.3.27), no gene assigned.
- H2O + Phosphatidylethanolamine (didodecanoyl, n-C12:0) → 2-Acyl-sn-glycero-3-phosphoethanolamine (n-C12:0) + Dodecanoate (n-C12:0) + H+ in the periplasm. Phospholipase A1 (phosphatidylethanolamine, n-C12:0) (periplasm), no gene assigned.
- H2O + Phosphatidylethanolamine (ditetradecanoyl, n-C14:0) → 2-Acyl-sn-glycero-3-phosphoethanolamine (n-C14:0) + H+ + Tetradecanoate (n-C14:0) in the periplasm. Phospholipase A1 (phosphatidylethanolamine, n-C14:0) (periplasm), no gene assigned.
- H2O + Phosphatidylethanolamine (ditetradec-7-enoyl, n-C14:1) → 2-Acyl-sn-glycero-3-phosphoethanolamine (n-C14:1) + H+ + Tetradecenoate (n-C14:1) in the periplasm. Phospholipase A1 (phosphatidylethanolamine, n-C14:1) (periplasm), no gene assigned.
- H2O + Phosphatidylethanolamine (dihexadecanoyl, n-C16:0) → 2-Acyl-sn-glycero-3-phosphoethanolamine (n-C16:0) + H+ + Hexadecanoate (n-C16:0) in the periplasm. Phospholipase A1 (phosphatidylethanolamine, n-C16:0) (periplasm) (EC 3.1.1.32), no gene assigned.
- H2O + Phosphatidylethanolamine (dihexadec-9enoyl, n-C16:1) → 2-Acyl-sn-glycero-3-phosphoethanolamine (n-C16:1) + H+ + Hexadecenoate (n-C16:1) in the periplasm. Phospholipase A1 (phosphatidylethanolamine, n-C16:1) (periplasm), no gene assigned.
- H2O + Phosphatidylethanolamine (dioctadecanoyl, n-C18:0) → 2-Acyl-sn-glycero-3-phosphoethanolamine (n-C18:0) + H+ + Octadecanoate (n-C18:0) in the periplasm. Phospholipase A1 (phosphatidylethanolamine, n-C18:0) (periplasm) (EC 3.1.1.32), no gene assigned.
- H2O + Phosphatidylethanolamine (dioctadec-11-enoyl, n-C18:1) → 2-Acyl-sn-glycero-3-phosphoethanolamine (n-C18:1) + H+ + Octadecenoate (n-C18:1) in the periplasm. Phospholipase A1 (phosphatidylethanolamine, n-C18:1) (periplasm), no gene assigned.

Genes: WP_055267549.1, WP_055267442.1, WP_055262940.1, WP_055263324.1, WP_055263281.1, WP_055264524.1, WP_055262877.1, WP_055264521.1, WP_055266367.1, WP_084758970.1, WP_055264236.1, WP_055263898.1, WP_055263029.1, WP_055263671.1, WP_055265218.1, WP_055264487.1

Subsystem: Glycerophospholipid metabolism